D-Alanine metabolism in Ligilactobacillus salivarius
Subsystem of Lactobacillus salivarius strain KLW009 (Tjmoutinho/Lactobacillus), a genome-scale metabolic model of Ligilactobacillus salivarius. It holds 3 reactions and 3 genes.
The model file names no subsystems; reactions are grouped by the subsystem or pathway that their identifiers have in BiGG, VMH, KEGG or MetaCyc, so a group may be only a fragment of its pathway.

1. alanine racemase (rxn00283_c), EC 5.1.1.1
   L-Alanine <-> D-Alanine  (cytosol)
   Genes: 1624__SBML_DOTcSBML_DOT__peg_._1684 or 1624__SBML_DOTcSBML_DOT__peg_._12

2. D-Alanine:2-oxoglutarate aminotransferase (rxn00849_c), EC 2.6.1.21
   2-Oxoglutarate + D-Alanine <-> Pyruvate + D-Glutamate  (cytosol)
   Genes: 1624__SBML_DOTcSBML_DOT__peg_._746

3. D-AlanineD-Alanine ligase (ADP-forming) (rxn00851_c), EC 6.3.2.4
   ATP + 2 D-Alanine -> ADP + Phosphate + H+ + Ala-Ala  (cytosol)

Genes: 1624__SBML_DOTcSBML_DOT__peg_._746, 1624__SBML_DOTcSBML_DOT__peg_._1684, 1624__SBML_DOTcSBML_DOT__peg_._12